SRR9205688.asm1 (Gibbons-Lab/2021_microbiome_course_data): Fructose and mannose metabolism
Organism: an organism or community that the file does not name
6 reactions and 4 genes.
The model file names no subsystems; reactions are grouped by the subsystem or pathway that their identifiers have in BiGG, VMH, KEGG or MetaCyc, so a group may be only a fragment of its pathway.

1. A6PAG
   ATP + D-Galactose → ADP + D-Galactose 6-phosphate + H+  (cytosol)

2. CD6P
   CTP + D-Fructose 6-phosphate → CDP + D-Fructose 1,6-bisphosphate + H+  (cytosol)
   Genes: k141_37_108

3. D Fructose 1 phosphate D glyceraldehyde 3 phosphate lyase (FBA2), EC 4.1.2.13
   D-Fructose 1-phosphate ⇌ Dihydroxyacetone phosphate + D-Glyceraldehyde  (cytosol)
   Genes: k141_23_293

4. ID6P
   D-Fructose 6-phosphate + ITP → D-Fructose 1,6-bisphosphate + H+ + IDP  (cytosol)
   Genes: k141_37_108

5. Mannose 1 phosphate guanylyltransferase (MAN1PT), EC 2.7.7.13
   GTP + H+ + D-Mannose 1-phosphate → GDP-D-mannose + Diphosphate  (cytosol)
   Genes: k141_15_14 or k141_51_1

6. UTP:D-fructose-6-phosphate 1-phosphotransferase EC:2.7.1.11 (r0191)
   D-Fructose 6-phosphate + UTP → D-Fructose 1,6-bisphosphate + H+ + UDP  (cytosol)
   Genes: k141_37_108